Path2Models BMID000000140977: Phenylpropanoid biosynthesis
Organism: Mycobacterium avium (strain 104)
5 reactions and 5 genes.
The model assigns no subsystems; reactions are grouped by the KEGG pathway of their KEGG reaction, so a group may be only a fragment of its pathway. Arrows are two-way because the pipeline did not curate directions.

- 4-hydroxycinnamyl alcohol <=> p-hydroxyphenyl lignin in the intracellular. Donor:hydrogen-peroxide oxidoreductase (EC 1.11.1.21, 1.11.1.7), encoded by MAV_2753.
- coniferol <=> guaiacyl lignin in the intracellular. Donor:hydrogen-peroxide oxidoreductase (EC 1.11.1.21, 1.11.1.7), encoded by MAV_2753.
- sinapyl alcohol <=> syringal lignin in the intracellular. Donor:hydrogen-peroxide oxidoreductase (EC 1.11.1.21, 1.11.1.7), encoded by MAV_2753.
- H2O + cis-beta-D-glucosyl-2-hydroxycinnamate <=> cis-2-coumarate + D-glucopyranose in the intracellular. beta-D-Glucosyl-2-coumarinate glucohydrolase (EC 3.2.1.21), encoded by MAV_4994.
- diphosphate(3-) + AMP + feruloyl-CoA <=> CoA + ATP + ferulate in the intracellular. Ferulate:CoA ligase (AMP-forming) (EC 6.2.1.12, 6.2.1.34), encoded by MetaCyc_GH3Y_1627_MONOMER or MetaCyc_GH3Y_1899_MONOMER or MetaCyc_GH3Y_2574_MONOMER.